Inorganic Ion Transport and Metabolism in Photobacterium leiognathi ATCC 25521
Subsystem of EMBL GEMs Photobacterium leiognathi ATCC 25521, a genome-scale metabolic model of Photobacterium leiognathi ATCC 25521. It holds 44 reactions and 45 genes.
The model file names no subsystems; reactions are grouped by the subsystem or pathway that their identifiers have in BiGG, VMH, KEGG or MetaCyc, so a group may be only a fragment of its pathway.

1. Arsenate reductase, EC 1.20.4.1
   Arsenate + 2 Reduced glutathione -> Arsenite + Oxidized glutathione + H2O  (cytosol)
   Genes: WP_023933339.1 or (WP_008989061.1 and WP_023931455.1)

2. Calcium / sodium antiporter (1:1)
   Calcium [cytosol] + Sodium [periplasm] <-> Sodium [cytosol] + Calcium [periplasm]
   Genes: WP_008987876.1

3. Chloride transport out via proton antiport (2:1) (periplasm)
   H+ [cytosol] + 2 Chloride [periplasm] -> 2 Chloride [cytosol] + H+ [periplasm]
   Genes: WP_043128429.1

4. Copper (Cu+2) ABC transporter (periplasm), EC 3.6.3.4
   ATP [cytosol] + Cu2+ [cytosol] + H2O [cytosol] -> ADP [cytosol] + H+ [cytosol] + Phosphate [cytosol] + Cu2+ [periplasm]
   Genes: WP_080892247.1

5. Cyanide sulfurtransferase (periplasmic), EC 2.8.1.1
   Hydrogen cyanide + Thiosulfate -> H+ + Sulfite + Thiocyanate  (periplasm)
   Genes: WP_045064671.1 or WP_045066267.1

6. Iron (II) transport via ABC system (periplasm)
   ATP [cytosol] + H2O [cytosol] + Fe2+ [periplasm] -> ADP [cytosol] + Fe2+ [cytosol] + H+ [cytosol] + Phosphate [cytosol]
   Genes: WP_045065362.1

7. Iron (II) transport in via proton symport (periplasm)
   Fe2+ [periplasm] + H+ [periplasm] -> Fe2+ [cytosol] + H+ [cytosol]
   Genes: WP_045062465.1

8. Iron (III) transport via ABC system (periplasm to cytoplasm), EC 3.6.3.30
   ATP [cytosol] + H2O [cytosol] + Fe3+ [periplasm] -> ADP [cytosol] + Fe3+ [cytosol] + H+ [cytosol] + Phosphate [cytosol]
   Genes: WP_008987935.1 and WP_045063151.1 and WP_080892190.1

9. Fe-enterobactin transport via ABC system (periplasm), EC 3.6.3.34
   ATP [cytosol] + H2O [cytosol] + Fe-enterobactin [periplasm] -> ADP [cytosol] + Fe-enterobactin [cytosol] + H+ [cytosol] + Phosphate [cytosol]

10. Fe-enterobactin reduction (Fe(III)-unloading)
   2 Fe-enterobactin + Reduced FMN -> 2 Enterochelin + 2 Fe2+ + FMN + 2 H+  (cytosol)

11. Enterochelin Esterase, EC 3.1.1
   Enterochelin + 3 H2O -> 3 2,3-dihydroxybenzoylserine + 3 H+  (cytosol)

12. Fe-enterobactin reduction (Fe(III)-unloading)
   2 Fe-enterobactin + Reduced riboflavin -> 2 Enterochelin + 2 Fe2+ + 2 H+ + Riboflavin  (cytosol)

13. Enterochelin transport (secretion periplasm)
   Enterochelin [periplasm] + H+ [periplasm] -> H+ [cytosol] + Enterochelin [extracellular space]
   Genes: WP_045063563.1 or WP_045063932.1

14. Mercury (Hg+2) ABC transporter (periplasm)
   ATP [cytosol] + H2O [cytosol] + Hg2+ [cytosol] -> ADP [cytosol] + H+ [cytosol] + Phosphate [cytosol] + Hg2+ [periplasm]
   Genes: WP_080892247.1

15. Magnesium (+2) transport in via diffusion
   Magnesium [periplasm] -> Magnesium [cytosol]
   Genes: WP_008988870.1

16. Manganese (Mn+2) transport out via proton antiport (periplasm)
   Mn2+ [cytosol] + H+ [periplasm] -> H+ [cytosol] + Mn2+ [periplasm]
   Genes: WP_023931863.1 or WP_045064725.1

17. Molybdate transport via ABC system (periplasm), EC 3.6.3.29
   ATP [cytosol] + H2O [cytosol] + Molybdate [periplasm] -> ADP [cytosol] + H+ [cytosol] + Molybdate [cytosol] + Phosphate [cytosol]
   Genes: WP_045062156.1 and WP_045062158.1 and WP_045062160.1

18. Nitrious oxide transport (diffusion)
   Nitrous oxide [periplasm] <-> Nitrous oxide [cytosol]
   Genes: none (spontaneous)

19. Sodium proton antiporter (H:NA is 1.5) (periplasm)
   2 Sodium [cytosol] + 3 H+ [periplasm] -> 3 H+ [cytosol] + 2 Sodium [periplasm]
   Genes: WP_008987633.1

20. Sodium proton antiporter (H:NA is 2) (periplasm)
   Sodium [cytosol] + 2 H+ [periplasm] -> 2 H+ [cytosol] + Sodium [periplasm]
   Genes: WP_008988440.1

21. Sodium transport out via proton antiport (cytoplasm to periplasm)
   Sodium [cytosol] + H+ [periplasm] -> H+ [cytosol] + Sodium [periplasm]
   Genes: WP_023931923.1 or WP_023934838.1 or WP_045063121.1 or WP_045063236.1

22. Ammonia reversible transport (periplasm)
   Ammonium [periplasm] <-> Ammonium [cytosol]
   Genes: none (spontaneous)

23. NO transport (diffusion)
   Nitric oxide [periplasm] <-> Nitric oxide [cytosol]
   Genes: none (spontaneous)

24. O2 transport via diffusion (periplasm)
   O2 [periplasm] <-> O2 [cytosol]
   Genes: none (spontaneous)

25. Phosphate transport via ABC system (uptake, periplasm), EC 3.6.3.27
   ATP [cytosol] + H2O [cytosol] + Phosphate [periplasm] -> ADP [cytosol] + H+ [cytosol] + 2 Phosphate [cytosol]
   Genes: WP_008987371.1 and WP_045064525.1 and WP_045064526.1 and WP_045064559.1

26. Salmochelin S4 Fe III transport via ABC system periplasm
   ATP [cytosol] + H2O [cytosol] + Salmochelin-S4-Fe-III [periplasm] -> ADP [cytosol] + H+ [cytosol] + Phosphate [cytosol] + Salmochelin-S4-Fe-III [cytosol]

27. Salmochelin S4 Fe III reduction Fe III unloading
   Reduced riboflavin + 2 Salmochelin-S4-Fe-III -> 2 Fe2+ + 2 H+ + Riboflavin + 2 Salmochelin-S4  (cytosol)

28. Salmochelin S4 transport secretion periplasm
   H+ [periplasm] + Salmochelin-S4 [periplasm] -> H+ [cytosol] + Salmochelin-S4 [extracellular space]

29. Sulfate transport in via proton symport (periplasm to cytoplasm)
   H+ [periplasm] + Sulfate [periplasm] -> H+ [cytosol] + Sulfate [cytosol]
   Genes: WP_045065001.1

30. Sulfate transport via ABC system (periplasm), EC 3.6.3.25
   ATP [cytosol] + H2O [cytosol] + Sulfate [periplasm] -> ADP [cytosol] + H+ [cytosol] + Phosphate [cytosol] + Sulfate [cytosol]
   Genes: WP_045062156.1 and WP_045062158.1 and WP_045062160.1

31. Cadmium (Cd+2) ABC transporter (periplasm), EC 3.6.3.46
   ATP [cytosol] + Cadmium [cytosol] + H2O [cytosol] -> ADP [cytosol] + H+ [cytosol] + Phosphate [cytosol] + Cadmium [periplasm]
   Genes: WP_080892247.1

32. Cadmium (+2) transport in via permease (no H+)
   Cadmium [periplasm] -> Cadmium [cytosol]

33. Cadmium (Cd+2) transport out via proton antiport (periplasm)
   Cadmium [cytosol] + H+ [periplasm] -> H+ [cytosol] + Cadmium [periplasm]
   Genes: WP_023931863.1 or WP_045064725.1

34. Cobalt (Co+2) ABC transporter (periplasm)
   ATP [cytosol] + Co2+ [cytosol] + H2O [cytosol] -> ADP [cytosol] + H+ [cytosol] + Phosphate [cytosol] + Co2+ [periplasm]
   Genes: WP_080892247.1

35. Cobalt transport in via permease (no H+)
   Co2+ [periplasm] -> Co2+ [cytosol]
   Genes: WP_008988870.1

36. Cobalt (Co+2) transport out via proton antiport (periplasm)
   Co2+ [cytosol] + H+ [periplasm] -> H+ [cytosol] + Co2+ [periplasm]
   Genes: WP_023931863.1 or WP_045064725.1

37. Potassium transport in via proton symport (periplasm)
   H+ [periplasm] + Potassium [periplasm] -> H+ [cytosol] + Potassium [cytosol]
   Genes: WP_008988028.1 or WP_008988352.1 or WP_045064900.1 or (WP_008986719.1 and WP_008988352.1) or (WP_008988352.1 and WP_045064219.1) or (WP_008986719.1 and WP_008988352.1 and WP_045064219.1)

38. Potassium transport out via proton antiport (periplasm)
   Potassium [cytosol] + H+ [periplasm] -> H+ [cytosol] + Potassium [periplasm]
   Genes: WP_023931923.1 or WP_045063121.1 or WP_045063258.1 or WP_045064824.1

39. Nickle (Ni+2) ABC transporter (periplasm), EC 3.6.3.24
   ATP [cytosol] + H2O [cytosol] + Nickel [cytosol] -> ADP [cytosol] + H+ [cytosol] + Phosphate [cytosol] + Nickel [periplasm]
   Genes: WP_080892247.1

40. Nickel (+2) transport in via permease (no H+)
   Nickel [periplasm] -> Nickel [cytosol]
   Genes: WP_008988870.1

41. Nickle (Ni+2) transport out via proton antiport (periplasm)
   Nickel [cytosol] + H+ [periplasm] -> H+ [cytosol] + Nickel [periplasm]
   Genes: WP_023931863.1 or WP_045064725.1

42. Zinc (Zn+2) ABC transporter, efflux (periplasm), EC 3.6.3.5
   ATP [cytosol] + H2O [cytosol] + Zinc [cytosol] -> ADP [cytosol] + H+ [cytosol] + Phosphate [cytosol] + Zinc [periplasm]
   Genes: WP_080892247.1

43. Zinc (Zn+2) transport via ABC system (periplasm), EC 3.6.3.5
   ATP [cytosol] + H2O [cytosol] + Zinc [periplasm] -> ADP [cytosol] + H+ [cytosol] + Phosphate [cytosol] + Zinc [cytosol]
   Genes: (WP_023934820.1 and WP_045064859.1 and WP_045065949.1) or (WP_045065365.1 and WP_045065367.1 and WP_045065369.1)

44. Zinc (Zn+2) transport out via proton antiport (periplasm)
   Zinc [cytosol] + H+ [periplasm] -> H+ [cytosol] + Zinc [periplasm]
   Genes: WP_023931863.1 or WP_045064725.1